Pathway: Lysine degradation - Porphyrobacter sp. YT40
KEGG pathway pot00310
Organism: Porphyrobacter sp. YT40 (Prokaryotes > Bacteria > Alphaproteobacteria > Porphyrobacter)
Genes are placed on KEGG's reference pathway by orthology. The organism may not use every step.
Class: Metabolism > Amino acid metabolism

Reactions
* 5-Oxopentanoate <=> Glutarate. 5-Oxopentanoate + NAD+ + H2O <=> Glutarate + NADH + H+ (R02401, EC 1.2.1.20). Catalysed by succinate-semialdehyde dehydrogenase / glutarate-semialdehyde dehydrogenase: E2E27_08395, E2E27_15875.
* Crotonoyl-CoA => (S)-3-Hydroxybutanoyl-CoA. (S)-3-Hydroxybutanoyl-CoA <=> Crotonoyl-CoA + H2O (R03026, EC 4.2.1.17). Catalysed by enoyl-CoA hydratase: E2E27_01480.
* Acetoacetyl-CoA => Acetyl-CoA. 2 Acetyl-CoA <=> CoA + Acetoacetyl-CoA (R00238, EC 2.3.1.9). Catalysed by acetyl-CoA C-acetyltransferase: E2E27_01140, E2E27_01145, E2E27_01890, E2E27_10865.
* [Dihydrolipoyllysine-residue succinyltransferase] S-glutaryldihydrolipoyllysine => Glutaryl-CoA. Glutaryl-CoA + Enzyme N6-(dihydrolipoyl)lysine <=> CoA + [Dihydrolipoyllysine-residue succinyltransferase] S-glutaryldihydrolipoyllysine (R02571, EC 2.3.1.61). Catalysed by 2-oxoglutarate dehydrogenase E2 component (dihydrolipoamide succinyltransferase): odhB (E2E27_09660).
* Enzyme N6-(dihydrolipoyl)lysine => Enzyme N6-(lipoyl)lysine. Enzyme N6-(dihydrolipoyl)lysine + NAD+ <=> Enzyme N6-(lipoyl)lysine + NADH + H+ (R07618, EC 1.8.1.4). Catalysed by dihydrolipoyl dehydrogenase: lpdA (E2E27_09655), lpdA (E2E27_11305), E2E27_15125.
